Riboflavin metabolism in Firmicutes bacterium CAG:321
Subsystem of 1263018.0 (lanl/friendlyNets), a genome-scale metabolic model of Firmicutes bacterium CAG:321. It holds 5 reactions.
The model file names no subsystems; reactions are grouped by the subsystem or pathway that their identifiers have in BiGG, VMH, KEGG or MetaCyc, so a group may be only a fragment of its pathway.

- 3 H2O + GTP → 2,5-Diamino-6-(5'-phosphoribosylamino)-4-pyrimidineone + PPi + Formate + 3 H+ in the cytosol. GTP 7,8-8,9-dihydrolase (diphosphate-forming) (EC 3.5.4.25), no gene assigned.
- NADH + H+ + 2,5-Diamino-6-(5'-phosphoribosylamino)-4-pyrimidineone → 2,5-diamino-6-ribitylamino-4(3H)-pyrimidinone 5'-phosphate + NAD in the cytosol. 2,5-diamino-6-(5-phospho-D-ribitylamino)pyrimidin-4(3H)-one:NAD+ 1'-oxidoreductase (EC 1.1.1.302), no gene assigned.
- H2O + H+ + 2,5-diamino-6-ribitylamino-4(3H)-pyrimidinone 5'-phosphate → NH3 + 5-Amino-6--5-phosphoribitylaminouracil in the cytosol. 2,5-diamino-6-ribitylamino-4(3H)-pyrimidinone 5'-phosphate deaminase (EC 3.5.4.-), no gene assigned.
- 2 6-7-Dimethyl-8--1-D-ribityllumazine + H+ → 4--1-D-Ribitylamino-5-aminouracil + Riboflavin in the cytosol. 6,7-Dimethyl-8-(1-D-ribityl)lumazine:6,7-dimethyl-8-(1-D-ribityl)lumazine 2,3-butanediyltransferase (EC 2.5.1.9), no gene assigned.
- AMP + FMN + 2 H+ → H2O + FAD in the cytosol. FAD nucleotidohydrolase (EC 3.6.1.18, 3.6.1.9), no gene assigned.